Glycerophospholipid metabolism in Saccharomyces cerevisiae S288C
Subsystem of Model Exported from COBRA Toolbox (hongzhonglu/yeast_GEM_multi_omics_analysis), a genome-scale metabolic model of Saccharomyces cerevisiae S288C. It holds 127 reactions and 26 genes.

- ATP + ethanolamine => ADP + H+ + O-phosphoethanolamine in the cytoplasm. ethanolamine kinase, encoded by EKI1 or CKI1.
- CTP + H+ + O-phosphoethanolamine => CDP-ethanolamine + diphosphate in the cytoplasm. phosphoethanolamine cytidyltransferase, encoded by ECT1.
- dihydroxyacetone phosphate + H+ + NADH => glycerol 3-phosphate + NAD in the cytoplasm. glycerol-3-phosphate dehydrogenase (NAD), encoded by GPD2.
- H+ + NADPH + acylglycerone phosphate (18:0) => NADP(+) + 1-acyl-sn-glycerol 3-phosphate (18:0) in the cytoplasm. acyl dhap reductase (18:0), ER membrane, encoded by AYR1.
- phosphatidate (1-16:0, 2-16:1) + CTP + H+ <=> diphosphate + CDP-diacylglycerol (1-16:0, 2-16:1) in the cytoplasm. CDP-diacylglycerol synthase (1-16:0, 2-16:1), mitochondrial membrane, encoded by CDS1.
- CTP + H+ + phosphatidate (1-16:1, 2-18:1) <=> diphosphate + CDP-diacylglycerol (1-16:1, 2-18:1) in the cytoplasm. CDP-diacylglycerol synthase (1-16:1, 2-18:1), mitochondrial membrane, encoded by CDS1.
- CDP-diacylglycerol (1-18:1, 2-16:1) + L-serine => 2 H+ + CMP + phosphatidyl-L-serine (1-18:1, 2-16:1) in the cytoplasm. PS synthase (1-18:1, 2-16:1), ER membrane, encoded by CHO1. model.S(1281,1141) curated (PR #222)
- CDP-diacylglycerol (1-18:0, 2-18:1) + L-serine => 2 H+ + CMP + phosphatidyl-L-serine (1-18:0, 2-18:1) in the cytoplasm. PS synthase (1-18:0, 2-18:1), ER membrane, encoded by CHO1. model.S(1281,1144) curated (PR #222)
- CDP-diacylglycerol (1-18:1, 2-18:1) + L-serine => 2 H+ + CMP + phosphatidyl-L-serine (1-18:1, 2-18:1) in the cytoplasm. PS synthase (1-18:1, 2-18:1), ER membrane, encoded by CHO1. model.S(1281,1145) curated (PR #222)
- stearoyl-CoA + sn-2-acyl-1-lysophosphatidylinositol (16:1) <=> CoA + 1-phosphatidyl-1D-myo-inositol (1-18:0, 2-16:1) in the cytoplasm. lysoPI acyltransferase (1-18:0, 2-16:1), ER membrane, encoded by CST26.
- stearoyl-CoA + sn-2-acyl-1-lysophosphatidylinositol (18:1) <=> CoA + 1-phosphatidyl-1D-myo-inositol (1-18:0, 2-18:1) in the cytoplasm. lysoPI acyltransferase (1-18:0, 2-18:1), ER membrane, encoded by CST26.
- phosphatidyl-L-serine (1-16:0, 2-16:1) => CO2 + phosphatidylethanolamine (1-16:0, 2-16:1) in the cytoplasm. PS decarboxylase (1-16:0, 2-16:1), mitochondrial membrane, encoded by PSD1. model.S(1588,1156) curated (PR #222)
- phosphatidyl-L-serine (1-16:1, 2-16:1) => CO2 + phosphatidylethanolamine (1-16:1, 2-16:1) in the cytoplasm. PS decarboxylase (1-16:1, 2-16:1), mitochondrial membrane, encoded by PSD1. model.S(1588,1157) curated (PR #222)
- phosphatidyl-L-serine (1-18:0, 2-16:1) => CO2 + phosphatidylethanolamine (1-18:0, 2-16:1) in the cytoplasm. PS decarboxylase (1-18:0, 2-16:1), mitochondrial membrane, encoded by PSD1. model.S(1588,1158) curated (PR #222)
- phosphatidyl-L-serine (1-18:1, 2-16:1) => CO2 + phosphatidylethanolamine (1-18:1, 2-16:1) in the cytoplasm. PS decarboxylase (1-18:1, 2-16:1), mitochondrial membrane, encoded by PSD1. model.S(1588,1159) curated (PR #222)
- phosphatidyl-L-serine (1-16:0, 2-18:1) => CO2 + phosphatidylethanolamine (1-16:0, 2-18:1) in the cytoplasm. PS decarboxylase (1-16:0, 2-18:1), mitochondrial membrane, encoded by PSD1. model.S(1588,1160) curated (PR #222)
- phosphatidyl-L-serine (1-16:1, 2-18:1) => CO2 + phosphatidylethanolamine (1-16:1, 2-18:1) in the cytoplasm. PS decarboxylase (1-16:1, 2-18:1), mitochondrial membrane, encoded by PSD1. model.S(1588,1161) curated (PR #222)
- phosphatidyl-L-serine (1-18:0, 2-18:1) => CO2 + phosphatidylethanolamine (1-18:0, 2-18:1) in the cytoplasm. PS decarboxylase (1-18:0, 2-18:1), mitochondrial membrane, encoded by PSD1. model.S(1588,1162) curated (PR #222)
- phosphatidyl-L-serine (1-18:1, 2-18:1) => CO2 + phosphatidylethanolamine (1-18:1, 2-18:1) in the cytoplasm. PS decarboxylase (1-18:1, 2-18:1), mitochondrial membrane, encoded by PSD1. model.S(1588,1163) curated (PR #222)
- phosphatidylethanolamine (1-16:0, 2-16:1) + S-adenosyl-L-methionine => H+ + S-adenosyl-L-homocysteine + phosphatidyl-N-methylethanolamine (1-16:0, 2-16:1) in the cytoplasm. PE methyltransferase (1-16:0, 2-16:1), ER membrane, encoded by CHO2 or OPI3.
- S-adenosyl-L-methionine + phosphatidyl-N-methylethanolamine (1-16:0, 2-16:1) => H+ + S-adenosyl-L-homocysteine + phosphatidyl-N,N-dimethylethanolamine (1-16:0, 2-16:1) in the cytoplasm. phosphatidyl-N-methylethanolamine methyltransferase (1-16:0, 2-16:1), ER membrane, encoded by OPI3.
- S-adenosyl-L-methionine + phosphatidyl-N,N-dimethylethanolamine (1-16:0, 2-16:1) => H+ + S-adenosyl-L-homocysteine + phosphatidylcholine (1-16:0, 2-16:1) in the cytoplasm. phosphatidyl-N,N-dimethylethanolamine methyltransferase (1-16:0, 2-16:1), ER membrane, encoded by OPI3.
- S-adenosyl-L-methionine + phosphatidylethanolamine (1-16:1, 2-16:1) => H+ + S-adenosyl-L-homocysteine + phosphatidyl-N-methylethanolamine (1-16:1, 2-16:1) in the cytoplasm. PE methyltransferase (1-16:1, 2-16:1), ER membrane, encoded by CHO2 or OPI3.
- S-adenosyl-L-methionine + phosphatidyl-N-methylethanolamine (1-16:1, 2-16:1) => H+ + S-adenosyl-L-homocysteine + phosphatidyl-N,N-dimethylethanolamine (1-16:1, 2-16:1) in the cytoplasm. phosphatidyl-N-methylethanolamine methyltransferase (1-16:1, 2-16:1), ER membrane, encoded by OPI3.
- S-adenosyl-L-methionine + phosphatidyl-N,N-dimethylethanolamine (1-16:1, 2-16:1) => H+ + S-adenosyl-L-homocysteine + phosphatidylcholine (1-16:1, 2-16:1) in the cytoplasm. phosphatidyl-N,N-dimethylethanolamine methyltransferase (1-16:1, 2-16:1), ER membrane, encoded by OPI3.
- S-adenosyl-L-methionine + phosphatidylethanolamine (1-18:0, 2-16:1) => H+ + S-adenosyl-L-homocysteine + phosphatidyl-N-methylethanolamine (1-18:0, 2-16:1) in the cytoplasm. PE methyltransferase (1-18:0, 2-16:1), ER membrane, encoded by CHO2 or OPI3.
- S-adenosyl-L-methionine + phosphatidyl-N-methylethanolamine (1-18:0, 2-16:1) => H+ + S-adenosyl-L-homocysteine + phosphatidyl-N,N-dimethylethanolamine (1-18:0, 2-16:1) in the cytoplasm. phosphatidyl-N-methylethanolamine methyltransferase (1-18:0, 2-16:1), ER membrane, encoded by OPI3.
- S-adenosyl-L-methionine + phosphatidyl-N,N-dimethylethanolamine (1-18:0, 2-16:1) => H+ + S-adenosyl-L-homocysteine + phosphatidylcholine (1-18:0, 2-16:1) in the cytoplasm. phosphatidyl-N,N-dimethylethanolamine methyltransferase (1-18:0, 2-16:1), ER membrane, encoded by OPI3.
- S-adenosyl-L-methionine + phosphatidylethanolamine (1-18:1, 2-16:1) => H+ + S-adenosyl-L-homocysteine + phosphatidyl-N-methylethanolamine (1-18:1, 2-16:1) in the cytoplasm. PE methyltransferase (1-18:1, 2-16:1), ER membrane, encoded by CHO2 or OPI3.
- S-adenosyl-L-methionine + phosphatidyl-N-methylethanolamine (1-18:1, 2-16:1) => H+ + S-adenosyl-L-homocysteine + phosphatidyl-N,N-dimethylethanolamine (1-18:1, 2-16:1) in the cytoplasm. phosphatidyl-N-methylethanolamine methyltransferase (1-18:1, 2-16:1), ER membrane, encoded by OPI3.
- S-adenosyl-L-methionine + phosphatidyl-N,N-dimethylethanolamine (1-18:1, 2-16:1) => H+ + S-adenosyl-L-homocysteine + phosphatidylcholine (1-18:1, 2-16:1) in the cytoplasm. phosphatidyl-N,N-dimethylethanolamine methyltransferase (1-18:1, 2-16:1), ER membrane, encoded by OPI3.
- S-adenosyl-L-methionine + phosphatidylethanolamine (1-16:0, 2-18:1) => H+ + S-adenosyl-L-homocysteine + phosphatidyl-N-methylethanolamine (1-16:0, 2-18:1) in the cytoplasm. PE methyltransferase (1-16:0, 2-18:1), ER membrane, encoded by CHO2 or OPI3.
- S-adenosyl-L-methionine + phosphatidyl-N-methylethanolamine (1-16:0, 2-18:1) => H+ + S-adenosyl-L-homocysteine + phosphatidyl-N,N-dimethylethanolamine (1-16:0, 2-18:1) in the cytoplasm. phosphatidyl-N-methylethanolamine methyltransferase (1-16:0, 2-18:1), ER membrane, encoded by OPI3.
- S-adenosyl-L-methionine + phosphatidyl-N,N-dimethylethanolamine (1-16:0, 2-18:1) => H+ + S-adenosyl-L-homocysteine + phosphatidylcholine (1-16:0, 2-18:1) in the cytoplasm. phosphatidyl-N,N-dimethylethanolamine methyltransferase (1-16:0, 2-18:1), ER membrane, encoded by OPI3.
- S-adenosyl-L-methionine + phosphatidylethanolamine (1-16:1, 2-18:1) => H+ + S-adenosyl-L-homocysteine + phosphatidyl-N-methylethanolamine (1-16:1, 2-18:1) in the cytoplasm. PE methyltransferase (1-16:1, 2-18:1), ER membrane, encoded by CHO2 or OPI3.
- S-adenosyl-L-methionine + phosphatidyl-N-methylethanolamine (1-16:1, 2-18:1) => H+ + S-adenosyl-L-homocysteine + phosphatidyl-N,N-dimethylethanolamine (1-16:1, 2-18:1) in the cytoplasm. phosphatidyl-N-methylethanolamine methyltransferase (1-16:1, 2-18:1), ER membrane, encoded by OPI3.
- S-adenosyl-L-methionine + phosphatidyl-N,N-dimethylethanolamine (1-16:1, 2-18:1) => H+ + S-adenosyl-L-homocysteine + phosphatidylcholine (1-16:1, 2-18:1) in the cytoplasm. phosphatidyl-N,N-dimethylethanolamine methyltransferase (1-16:1, 2-18:1), ER membrane, encoded by OPI3.
- S-adenosyl-L-methionine + phosphatidylethanolamine (1-18:0, 2-18:1) => H+ + S-adenosyl-L-homocysteine + phosphatidyl-N-methylethanolamine (1-18:0, 2-18:1) in the cytoplasm. PE methyltransferase (1-18:0, 2-18:1), ER membrane, encoded by CHO2 or OPI3.
- S-adenosyl-L-methionine + phosphatidyl-N-methylethanolamine (1-18:0, 2-18:1) => H+ + S-adenosyl-L-homocysteine + phosphatidyl-N,N-dimethylethanolamine (1-18:0, 2-18:1) in the cytoplasm. phosphatidyl-N-methylethanolamine methyltransferase (1-18:0, 2-18:1), ER membrane, encoded by OPI3.
- S-adenosyl-L-methionine + phosphatidyl-N,N-dimethylethanolamine (1-18:0, 2-18:1) => H+ + S-adenosyl-L-homocysteine + phosphatidylcholine (1-18:0, 2-18:1) in the cytoplasm. phosphatidyl-N,N-dimethylethanolamine methyltransferase (1-18:0, 2-18:1), ER membrane, encoded by OPI3.
- S-adenosyl-L-methionine + phosphatidylethanolamine (1-18:1, 2-18:1) => H+ + S-adenosyl-L-homocysteine + phosphatidyl-N-methylethanolamine (1-18:1, 2-18:1) in the cytoplasm. PE methyltransferase (1-18:1, 2-18:1), ER membrane, encoded by CHO2 or OPI3.
- S-adenosyl-L-methionine + phosphatidyl-N-methylethanolamine (1-18:1, 2-18:1) => H+ + S-adenosyl-L-homocysteine + phosphatidyl-N,N-dimethylethanolamine (1-18:1, 2-18:1) in the cytoplasm. phosphatidyl-N-methylethanolamine methyltransferase (1-18:1, 2-18:1), ER membrane, encoded by OPI3.
- S-adenosyl-L-methionine + phosphatidyl-N,N-dimethylethanolamine (1-18:1, 2-18:1) => H+ + S-adenosyl-L-homocysteine + phosphatidylcholine (1-18:1, 2-18:1) in the cytoplasm. phosphatidyl-N,N-dimethylethanolamine methyltransferase (1-18:1, 2-18:1), ER membrane, encoded by OPI3.
- H+ + diglyceride (1-16:0, 2-16:1) + CTP => phosphatidate (1-16:0, 2-16:1) + CDP in the cytoplasm. DAG kinase (1-16:0, 2-16:1), ER membrane, encoded by DGK1. model.S(1281,1204) curated (PR #222)
- H+ + phosphatidate (1-16:0, 2-16:1) + CTP <=> diphosphate + CDP-diacylglycerol (1-16:0, 2-16:1) in the cytoplasm. CDP-diacylglycerol synthase (1-16:0, 2-16:1), ER membrane, encoded by CDS1.
- CDP-diacylglycerol (1-16:0, 2-16:1) + L-serine => 2 H+ + CMP + phosphatidyl-L-serine (1-16:0, 2-16:1) in the cytoplasm. PS synthase (1-16:0, 2-16:1), ER membrane, encoded by CHO1. model.S(1281,1138) curated (PR #222)
- H+ + diglyceride (1-16:1, 2-16:1) + CTP => phosphatidate (1-16:1, 2-16:1) + CDP in the cytoplasm. DAG kinase (1-16:1, 2-16:1), ER membrane, encoded by DGK1. model.S(1281,1205) curated (PR #222)
- H+ + phosphatidate (1-16:1, 2-16:1) + CTP <=> diphosphate + CDP-diacylglycerol (1-16:1, 2-16:1) in the cytoplasm. CDP-diacylglycerol synthase (1-16:1, 2-16:1), ER membrane, encoded by CDS1.
- CDP-diacylglycerol (1-16:1, 2-16:1) + L-serine => 2 H+ + CMP + phosphatidyl-L-serine (1-16:1, 2-16:1) in the cytoplasm. PS synthase (1-16:1, 2-16:1), ER membrane, encoded by CHO1. model.S(1281,1139) curated (PR #222)
- H+ + diglyceride (1-18:0, 2-16:1) + CTP => phosphatidate (1-18:0, 2-16:1) + CDP in the cytoplasm. DAG kinase (1-18:0, 2-16:1), ER membrane, encoded by DGK1. model.S(1281,1206) curated (PR #222)
- H+ + phosphatidate (1-18:0, 2-16:1) + CTP <=> diphosphate + CDP-diacylglycerol (1-18:0, 2-16:1) in the cytoplasm. CDP-diacylglycerol synthase (1-18:0, 2-16:1), ER membrane, encoded by CDS1.
- CDP-diacylglycerol (1-18:0, 2-16:1) + L-serine => 2 H+ + CMP + phosphatidyl-L-serine (1-18:0, 2-16:1) in the cytoplasm. PS synthase (1-18:0, 2-16:1), ER membrane, encoded by CHO1. model.S(1281,1140) curated (PR #222)
- H+ + diglyceride (1-18:1, 2-16:1) + CTP => phosphatidate (1-18:1, 2-16:1) + CDP in the cytoplasm. DAG kinase (1-18:1, 2-16:1), ER membrane, encoded by DGK1. model.S(1281,1207) curated (PR #222)
- H+ + diglyceride (1-16:0, 2-18:1) + CTP => phosphatidate (1-16:0, 2-18:1) + CDP in the cytoplasm. DAG kinase (1-16:0, 2-18:1), ER membrane, encoded by DGK1. model.S(1281,1208) curated (PR #222)
- H+ + phosphatidate (1-16:0, 2-18:1) + CTP <=> diphosphate + CDP-diacylglycerol (1-16:0, 2-18:1) in the cytoplasm. CDP-diacylglycerol synthase (1-16:0, 2-18:1), ER membrane, encoded by CDS1.
- CDP-diacylglycerol (1-16:0, 2-18:1) + L-serine => 2 H+ + CMP + phosphatidyl-L-serine (1-16:0, 2-18:1) in the cytoplasm. PS synthase (1-16:0, 2-18:1), ER membrane, encoded by CHO1. model.S(1281,1142) curated (PR #222)
- H+ + diglyceride (1-16:1, 2-18:1) + CTP => phosphatidate (1-16:1, 2-18:1) + CDP in the cytoplasm. DAG kinase (1-16:1, 2-18:1), ER membrane, encoded by DGK1. model.S(1281,1209) curated (PR #222)
- H+ + phosphatidate (1-16:1, 2-18:1) + CTP <=> diphosphate + CDP-diacylglycerol (1-16:1, 2-18:1) in the cytoplasm. CDP-diacylglycerol synthase (1-16:1, 2-18:1), ER membrane, encoded by CDS1.
- CDP-diacylglycerol (1-16:1, 2-18:1) + L-serine => 2 H+ + CMP + phosphatidyl-L-serine (1-16:1, 2-18:1) in the cytoplasm. PS synthase (1-16:1, 2-18:1), ER membrane, encoded by CHO1. model.S(1281,1143) curated (PR #222)
- H+ + diglyceride (1-18:0, 2-18:1) + CTP => phosphatidate (1-18:0, 2-18:1) + CDP in the cytoplasm. DAG kinase (1-18:0, 2-18:1), ER membrane, encoded by DGK1. model.S(1281,1210) curated (PR #222)
- H+ + diglyceride (1-18:1, 2-18:1) + CTP => phosphatidate (1-18:1, 2-18:1) + CDP in the cytoplasm. DAG kinase (1-18:1, 2-18:1), ER membrane, encoded by DGK1. model.S(1281,1211) curated (PR #222)
- diglyceride (1-16:0, 2-16:1) + CDP-choline => H+ + CMP + phosphatidylcholine (1-16:0, 2-16:1) in the cytoplasm. cholinephosphotransferase (1-16:0, 2-16:1), ER membrane, encoded by EPT1 or CPT1.
- diglyceride (1-16:1, 2-16:1) + CDP-choline => H+ + CMP + phosphatidylcholine (1-16:1, 2-16:1) in the cytoplasm. cholinephosphotransferase (1-16:1, 2-16:1), ER membrane, encoded by EPT1 or CPT1.
- diglyceride (1-18:0, 2-16:1) + CDP-choline => H+ + CMP + phosphatidylcholine (1-18:0, 2-16:1) in the cytoplasm. cholinephosphotransferase (1-18:0, 2-16:1), ER membrane, encoded by EPT1 or CPT1.
- diglyceride (1-18:1, 2-16:1) + CDP-choline => H+ + CMP + phosphatidylcholine (1-18:1, 2-16:1) in the cytoplasm. cholinephosphotransferase (1-18:1, 2-16:1), ER membrane, encoded by EPT1 or CPT1.
- diglyceride (1-16:0, 2-18:1) + CDP-choline => H+ + CMP + phosphatidylcholine (1-16:0, 2-18:1) in the cytoplasm. cholinephosphotransferase (1-16:0, 2-18:1), ER membrane, encoded by EPT1 or CPT1.
- diglyceride (1-16:1, 2-18:1) + CDP-choline => H+ + CMP + phosphatidylcholine (1-16:1, 2-18:1) in the cytoplasm. cholinephosphotransferase (1-16:1, 2-18:1), ER membrane, encoded by EPT1 or CPT1.
- diglyceride (1-18:0, 2-18:1) + CDP-choline => H+ + CMP + phosphatidylcholine (1-18:0, 2-18:1) in the cytoplasm. cholinephosphotransferase (1-18:0, 2-18:1), ER membrane, encoded by EPT1 or CPT1.
- diglyceride (1-18:1, 2-18:1) + CDP-choline => H+ + CMP + phosphatidylcholine (1-18:1, 2-18:1) in the cytoplasm. cholinephosphotransferase (1-18:1, 2-18:1), ER membrane, encoded by EPT1 or CPT1.
- 3-(3-sn-phosphatidyl)-sn-glycerol 1-phosphate (1-16:0, 2-16:1) + H2O => 2 H+ + phosphatidylglycerol (1-16:0, 2-16:1) + phosphate in the cytoplasm. PGP phosphatase (1-16:0, 2-16:1), mitochondrial membrane, encoded by GEP4. model.S(1588,1234) curated (PR #222)
- 3-(3-sn-phosphatidyl)-sn-glycerol 1-phosphate (1-16:1, 2-16:1) + H2O => 2 H+ + phosphate + phosphatidylglycerol (1-16:1, 2-16:1) in the cytoplasm. PGP phosphatase (1-16:1, 2-16:1), mitochondrial membrane, encoded by GEP4. model.S(1588,1235) curated (PR #222)
- 3-(3-sn-phosphatidyl)-sn-glycerol 1-phosphate (1-18:0, 2-16:1) + H2O => 2 H+ + phosphate + phosphatidylglycerol (1-18:0, 2-16:1) in the cytoplasm. PGP phosphatase (1-18:0, 2-16:1), mitochondrial membrane, encoded by GEP4. model.S(1588,1236) curated (PR #222)
- H2O + phosphatidylglycerol (1-18:0, 2-16:1) => 2 H+ + glycerol 3-phosphate + diglyceride (1-18:0, 2-16:1) in the cytoplasm. PG phospholipase C (1-18:0, 2-16:1), mitochondrial membrane, encoded by PGC1. model.S(1588,1774) curated (PR #222)
- CDP-diacylglycerol (1-16:0, 2-18:1) + glycerol 3-phosphate => CMP + 3-(3-sn-phosphatidyl)-sn-glycerol 1-phosphate (1-16:0, 2-18:1) in the cytoplasm. phosphatidylglycerolphosphate synthase (1-16:0, 2-18:1), mitochondrial membrane, encoded by PGS1. model.S(1588,1232) curated (PR #222)
- 3-(3-sn-phosphatidyl)-sn-glycerol 1-phosphate (1-16:0, 2-18:1) + H2O => 2 H+ + phosphate + phosphatidylglycerol (1-16:0, 2-18:1) in the cytoplasm. PGP phosphatase (1-16:0, 2-18:1), mitochondrial membrane, encoded by GEP4. model.S(1588,1238) curated (PR #222)
- CDP-diacylglycerol (1-16:0, 2-18:1) + phosphatidylglycerol (1-16:0, 2-18:1) => 2 H+ + CMP + cardiolipin (1-16:0, 2-18:1, 3-16:0, 4-18:1) in the cytoplasm. CL synthase (1-16:0, 2-18:1, 3-16:0, 4-18:1), mitochondrial membrane, encoded by CRD1. model.S(1588,1268) curated (PR #222)
- H2O + cardiolipin (1-16:0, 2-18:1, 3-16:0, 4-18:1) => H+ + palmitate + monolysocardiolipin (2-18:1, 3-16:0, 4-18:1) in the cytoplasm. CL (1-16:0, 2-18:1, 3-16:0, 4-18:1) phospholipase (1-position), mitochondrial membrane, encoded by CLD1.
- H2O + phosphatidylglycerol (1-16:0, 2-18:1) => 2 H+ + glycerol 3-phosphate + diglyceride (1-16:0, 2-18:1) in the cytoplasm. PG phospholipase C (1-16:0, 2-18:1), mitochondrial membrane, encoded by PGC1. model.S(1588,1776) curated (PR #222)
- 3-(3-sn-phosphatidyl)-sn-glycerol 1-phosphate (1-18:1, 2-16:1) + H2O => 2 H+ + phosphate + phosphatidylglycerol (1-18:1, 2-16:1) in the cytoplasm. PGP phosphatase (1-18:1, 2-16:1), mitochondrial membrane, encoded by GEP4. model.S(1588,1237) curated (PR #222)
- CDP-diacylglycerol (1-18:0, 2-16:1) + phosphatidylglycerol (1-18:1, 2-16:1) => 2 H+ + CMP + cardiolipin (1-18:0, 2-16:1, 3-18:1, 4-16:1) in the cytoplasm. CL synthase (1-18:0, 2-16:1, 3-18:1, 4-16:1), mitochondrial membrane, encoded by CRD1. model.S(1588,1255) curated (PR #222)
- 3-(3-sn-phosphatidyl)-sn-glycerol 1-phosphate (1-16:1, 2-18:1) + H2O => 2 H+ + phosphate + phosphatidylglycerol (1-16:1, 2-18:1) in the cytoplasm. PGP phosphatase (1-16:1, 2-18:1), mitochondrial membrane, encoded by GEP4. model.S(1588,1239) curated (PR #222)
- H2O + cardiolipin (1-18:0, 2-16:1, 3-18:0, 4-16:1) => H+ + monolysocardiolipin (2-16:1, 3-18:0, 4-16:1) + stearate in the cytoplasm. CL (1-18:0, 2-16:1, 3-18:0, 4-16:1) phospholipase (1-position), mitochondrial membrane, encoded by CLD1.
- monolysocardiolipin (2-16:1, 3-18:0, 4-16:1) + phosphatidylcholine (1-16:0, 2-16:1) <=> cardiolipin (1-16:1, 2-16:1, 3-18:0, 4-16:1) + 1-acylglycerophosphocholine (16:0) in the cytoplasm. MLCL (2-16:1, 3-18:0, 4-16:1):PC (1-16:0, 2-16:1) acyltransferase, mitochondrial membrane, encoded by TAZ1.
- 1-acylglycerophosphocholine (16:0) + palmitoleoyl-CoA(4-) => phosphatidylcholine (1-16:0, 2-16:1) + CoA in the cytoplasm. lysoPC acyltransferase (1-16:0, 2-16:1), mitochondrial membrane, no gene assigned.
- 1-acylglycerophosphocholine (16:0) + oleoyl-CoA => phosphatidylcholine (1-16:0, 2-18:1) + CoA in the cytoplasm. lysoPC acyltransferase (1-16:0, 2-18:1), mitochondrial membrane, no gene assigned.
- H2O + cardiolipin (1-16:0, 2-18:1, 3-16:0, 4-16:1) => H+ + palmitate + monolysocardiolipin (2-18:1, 3-16:0, 4-16:1) in the cytoplasm. CL (1-16:0, 2-18:1, 3-16:0, 4-16:1) phospholipase (1-position), mitochondrial membrane, encoded by CLD1.
- monolysocardiolipin (2-18:1, 3-16:0, 4-16:1) + phosphatidylcholine (1-16:1, 2-16:1) <=> cardiolipin (1-16:1, 2-18:1, 3-16:0, 4-16:1) + 1-acylglycerophosphocholine (16:1) in the cytoplasm. MLCL (2-18:1, 3-16:0, 4-16:1):PC (1-16:1, 2-16:1) acyltransferase, mitochondrial membrane, encoded by TAZ1.
- 1-acylglycerophosphocholine (16:1) + palmitoleoyl-CoA(4-) => phosphatidylcholine (1-16:1, 2-16:1) + CoA in the cytoplasm. lysoPC acyltransferase (1-16:1, 2-16:1), mitochondrial membrane, no gene assigned.
- 1-acylglycerophosphocholine (16:1) + oleoyl-CoA => phosphatidylcholine (1-16:1, 2-18:1) + CoA in the cytoplasm. lysoPC acyltransferase (1-16:1, 2-18:1), mitochondrial membrane, no gene assigned.
- H2O + cardiolipin (1-16:0, 2-16:1, 3-18:0, 4-16:1) => H+ + stearate + monolysocardiolipin (1-16:0, 2-16:1, 4-16:1) in the cytoplasm. CL (1-16:0, 2-16:1, 3-18:0, 4-16:1) phospholipase (3-position), mitochondrial membrane, encoded by CLD1.
- 1-acylglycerophosphocholine (18:1) + palmitoleoyl-CoA(4-) => phosphatidylcholine (1-18:1, 2-16:1) + CoA in the cytoplasm. lysoPC acyltransferase (1-18:1, 2-16:1), mitochondrial membrane, no gene assigned.
- 1-acylglycerophosphocholine (18:1) + oleoyl-CoA => phosphatidylcholine (1-18:1, 2-18:1) + CoA in the cytoplasm. lysoPC acyltransferase (1-18:1, 2-18:1), mitochondrial membrane, no gene assigned.
- H2O + 1-acylglycerophosphocholine (16:1) => H+ + palmitoleate + sn-glycero-3-phosphocholine in the cytoplasm. LPC phospholipase B (16:1), ER membrane, encoded by NTE1.
- phosphatidylcholine (1-16:0, 2-16:1) + H2O => H+ + 1-acylglycerophosphocholine (16:0) + palmitoleate in the cytoplasm. PC phospholipase B (1-16:0, 2-16:1), cell envelope, encoded by PLB1.
- H2O + 1-acylglycerophosphocholine (16:0) => H+ + sn-glycero-3-phosphocholine + palmitate in the cytoplasm. LPC phospholipase B (16:0), cell envelope, encoded by PLB1.
- H2O + phosphatidylcholine (1-16:1, 2-16:1) => H+ + palmitoleate + 1-acylglycerophosphocholine (16:1) in the cytoplasm. PC phospholipase B (1-16:1, 2-16:1), cell envelope, encoded by PLB1.
- H2O + 1-acylglycerophosphocholine (16:1) => H+ + sn-glycero-3-phosphocholine + palmitoleate in the cytoplasm. LPC phospholipase B (16:1), cell envelope, encoded by PLB1.
- H2O + phosphatidylcholine (1-18:0, 2-16:1) => H+ + palmitoleate + 1-acylglycerophosphocholine (18:0) in the cytoplasm. PC phospholipase B (1-18:0, 2-16:1), cell envelope, encoded by PLB1.
- H2O + 1-acylglycerophosphocholine (18:0) => H+ + sn-glycero-3-phosphocholine + stearate in the cytoplasm. LPC phospholipase B (18:0), cell envelope, encoded by PLB1.
- H2O + phosphatidylcholine (1-18:1, 2-16:1) => H+ + palmitoleate + 1-acylglycerophosphocholine (18:1) in the cytoplasm. PC phospholipase B (1-18:1, 2-16:1), cell envelope, encoded by PLB1.
- H2O + 1-acylglycerophosphocholine (18:1) => H+ + sn-glycero-3-phosphocholine + oleate in the cytoplasm. LPC phospholipase B (18:1), cell envelope, encoded by PLB1.
- H2O + phosphatidylcholine (1-16:0, 2-18:1) => H+ + 1-acylglycerophosphocholine (16:0) + oleate in the cytoplasm. PC phospholipase B (1-16:0, 2-18:1), cell envelope, encoded by PLB1.
- H2O + phosphatidylcholine (1-16:1, 2-18:1) => H+ + 1-acylglycerophosphocholine (16:1) + oleate in the cytoplasm. PC phospholipase B (1-16:1, 2-18:1), cell envelope, encoded by PLB1.
- H2O + phosphatidylcholine (1-18:0, 2-18:1) => H+ + 1-acylglycerophosphocholine (18:0) + oleate in the cytoplasm. PC phospholipase B (1-18:0, 2-18:1), cell envelope, encoded by PLB1.
- H2O + phosphatidylcholine (1-18:1, 2-18:1) => H+ + 1-acylglycerophosphocholine (18:1) + oleate in the cytoplasm. PC phospholipase B (1-18:1, 2-18:1), cell envelope, encoded by PLB1.
- H2O + phosphatidylethanolamine (1-16:0, 2-16:1) => H+ + palmitoleate + 1-acylglycerophosphoethanolamine (16:0) in the cytoplasm. PE phospholipase B (1-16:0, 2-16:1), cell envelope, encoded by PLB2 or PLB1.
- H2O + 1-acylglycerophosphoethanolamine (16:0) => H+ + palmitate + sn-glycero-3-phosphoethanolamine in the cytoplasm. LPE phospholipase B (16:0), cell envelope, encoded by PLB2 or PLB1.
- H2O + phosphatidylethanolamine (1-16:1, 2-16:1) => H+ + palmitoleate + 1-acylglycerophosphoethanolamine (16:1) in the cytoplasm. PE phospholipase B (1-16:1, 2-16:1), cell envelope, encoded by PLB2 or PLB1.
- H2O + 1-acylglycerophosphoethanolamine (16:1) => H+ + palmitoleate + sn-glycero-3-phosphoethanolamine in the cytoplasm. LPE phospholipase B (16:1), cell envelope, encoded by PLB2 or PLB1.
- H2O + phosphatidylethanolamine (1-18:0, 2-16:1) => H+ + palmitoleate + 1-acylglycerophosphoethanolamine (18:0) in the cytoplasm. PE phospholipase B (1-18:0, 2-16:1), cell envelope, encoded by PLB2 or PLB1.
- H2O + 1-acylglycerophosphoethanolamine (18:0) => H+ + stearate + sn-glycero-3-phosphoethanolamine in the cytoplasm. LPE phospholipase B (18:0), cell envelope, encoded by PLB2 or PLB1.
- H2O + phosphatidylethanolamine (1-18:1, 2-16:1) => H+ + palmitoleate + 1-acylglycerophosphoethanolamine (18:1) in the cytoplasm. PE phospholipase B (1-18:1, 2-16:1), cell envelope, encoded by PLB2 or PLB1.
- H2O + 1-acylglycerophosphoethanolamine (18:1) => H+ + oleate + sn-glycero-3-phosphoethanolamine in the cytoplasm. LPE phospholipase B (18:1), cell envelope, encoded by PLB2 or PLB1.
- H2O + phosphatidylethanolamine (1-16:0, 2-18:1) => H+ + oleate + 1-acylglycerophosphoethanolamine (16:0) in the cytoplasm. PE phospholipase B (1-16:0, 2-18:1), cell envelope, encoded by PLB2 or PLB1.
- H2O + phosphatidylethanolamine (1-16:1, 2-18:1) => H+ + oleate + 1-acylglycerophosphoethanolamine (16:1) in the cytoplasm. PE phospholipase B (1-16:1, 2-18:1), cell envelope, encoded by PLB2 or PLB1.
- H2O + phosphatidylethanolamine (1-18:0, 2-18:1) => H+ + oleate + 1-acylglycerophosphoethanolamine (18:0) in the cytoplasm. PE phospholipase B (1-18:0, 2-18:1), cell envelope, encoded by PLB2 or PLB1.
- H2O + phosphatidylethanolamine (1-18:1, 2-18:1) => H+ + oleate + 1-acylglycerophosphoethanolamine (18:1) in the cytoplasm. PE phospholipase B (1-18:1, 2-18:1), cell envelope, encoded by PLB2 or PLB1.
- 1-phosphatidyl-1D-myo-inositol (1-16:0, 2-18:1) + H2O => H+ + oleate + 1-acylglycerophosphoinositol (16:0) in the cytoplasm. PI phospholipase B (1-16:0, 2-18:1), cell envelope, encoded by PLB3.
- H2O + 1-acylglycerophosphoinositol (16:0) => 2 H+ + palmitate + 1-(sn-glycero-3-phospho)-1D-myo-inositol in the cytoplasm. LPI phospholipase B (16:0), cell envelope, encoded by PLB3. model.S(600,1752) curated (PR #222)
- 1-phosphatidyl-1D-myo-inositol (1-18:1, 2-18:1) + H2O => H+ + oleate + 1-acylglycerophosphoinositol (18:1) in the cytoplasm. PI phospholipase B (1-18:1, 2-18:1), cell envelope, encoded by PLB3.
- H2O + 1-acylglycerophosphoinositol (18:1) => 2 H+ + oleate + 1-(sn-glycero-3-phospho)-1D-myo-inositol in the cytoplasm. LPI phospholipase B (18:1), cell envelope, encoded by PLB3. model.S(600,1755) curated (PR #222)
- H+ + H2O + phosphatidylcholine (1-18:0, 2-18:1) => choline + phosphatidate (1-18:0, 2-18:1) in the cytoplasm. PC phospholipase D (1-18:0, 2-18:1), cell envelope, encoded by SPO14. model.S(600,1784) curated (PR #222)
- H+ + H2O + phosphatidylcholine (1-18:1, 2-18:1) => choline + phosphatidate (1-18:1, 2-18:1) in the cytoplasm. PC phospholipase D (1-18:1, 2-18:1), cell envelope, encoded by SPO14. model.S(600,1785) curated (PR #222)
- H2O + 1-oleoyl-sn-glycerol => glycerol + H+ + oleate in the cytoplasm. Putative esterase YMR210W (EC 3.1.1.-), encoded by MGL2. added after new annotation (PR #142)
- monolysocardiolipin (2-16:1, 3-16:0, 4-18:1) + phosphatidylcholine (1-18:0, 2-18:1) <=> cardiolipin (1-18:1, 2-16:1, 3-16:0, 4-18:1) + 1-acylglycerophosphocholine (18:0) in the cytoplasm. MLCL (2-16:1, 3-16:0, 4-18:1):PC (1-18:0, 2-18:1) acyltransferase, mitochondrial membrane, encoded by TAZ1.
- 1-acylglycerophosphocholine (18:0) + palmitoleoyl-CoA(4-) => phosphatidylcholine (1-18:0, 2-16:1) + CoA in the cytoplasm. lysoPC acyltransferase (1-18:0, 2-16:1), mitochondrial membrane, no gene assigned.
- 1-acylglycerophosphocholine (18:0) + oleoyl-CoA => phosphatidylcholine (1-18:0, 2-18:1) + CoA in the cytoplasm. lysoPC acyltransferase (1-18:0, 2-18:1), mitochondrial membrane, no gene assigned.

Genes: EKI1, CKI1, GPD2, ECT1, AYR1, CDS1, CHO1, CST26, PSD1, CHO2, OPI3, DGK1, EPT1, CPT1, PGS1, GEP4, CRD1, CLD1, TAZ1, NTE1, PLB1, PLB2, PLB3, PGC1, SPO14, MGL2